One subsystem of Caulobacter crescentus CB15 (ModelSEED/ProjectNotebooks), a genome-scale metabolic model of Caulobacter vibrioides CB15: 6 reactions and 8 genes.
The model file names no subsystems; reactions are grouped by the subsystem or pathway that their identifiers have in BiGG, VMH, KEGG or MetaCyc, so a group may be only a fragment of its pathway.

- NADP + (S)-3-Hydroxybutyryl-CoA <-> NADPH + H+ + Acetoacetyl-CoA in the cytosol. (S)-3-Hydroxybutanoyl-CoA:NADP+ oxidoreductase (EC 1.1.1.157), encoded by peg_712.
- 2-Hydroxymuconate <-> 4-Oxalocrotonate in the cytosol. 4-oxalocrotonate tautomerase (EC 5.3.2.-, 5.3.2.6), encoded by peg_2949.
- 4-Carboxymuconolactone <-> 3-Carboxy-cis,cis-muconate + H+ in the cytosol. 2-Carboxy-2,5-dihydro-5-oxofuran-2-acetate lyase (decyclizing) (EC 5.5.1.2), encoded by peg_2393.
- H2O + 3-oxoadipate-enol-lactone -> H+ + 3-Oxoadipate in the cytosol. 4-Carboxymethylbut-3-en-4-olide enol-lactonohydrolase (EC 3.1.1.24), encoded by peg_2394.
- Succinyl-CoA + 3-Oxoadipate <-> Succinate + 3-Oxoadipyl-CoA in the cytosol. Succinyl-CoA:3-oxoadipate CoA-transferase (EC 2.8.3.6), encoded by peg_2389 and peg_2388.
- O2 + Protocatechuate -> 3-Carboxy-cis,cis-muconate + 2 H+ in the cytosol. Protocatechuate:oxygen 3,4-oxidoreductase (decyclizing) (EC 1.13.11.3), encoded by peg_2392 and peg_2391.

Subsystem: Benzoate degradation